Cardiolipin Biosynthesis CL(14:0/14:0/18:1(9Z)/20:3(8Z,11Z,14Z)) (SMP0082735, PW083753)

Organism: Caenorhabditis elegans
Category: Metabolic

Description:
Cardiolipin (CL) is an important component of the inner mitochondrial membrane where it constitutes about 20% of the total lipid composition. It is essential for the optimal function of numerous enzymes that are involved in mitochondrial energy metabolism (Wikipedia). Cardiolipin biosynthesis occurs mainly in the mitochondria, but there also exists an alternative synthesis route for CDP-diacylglycerol that takes place in the endoplasmic reticulum. This second route may supplement this pathway. All membrane-localized enzymes are coloured dark green in the image. First, dihydroxyacetone phosphate (or glycerone phosphate) from glycolysis is used by the cytosolic enzyme glycerol-3-phosphate dehydrogenase [NAD(+)] to synthesize sn-glycerol 3-phosphate. Second, the mitochondrial outer membrane enzyme glycerol-3-phosphate acyltransferase esterifies an acyl-group to the sn-1 position of sn-glycerol 3-phosphate to form 1-acyl-sn-glycerol 3-phosphate (lysophosphatidic acid or LPA). Third, the enzyme 1-acyl-sn-glycerol-3-phosphate acyltransferase converts LPA into phosphatidic acid (PA or 1,2-diacyl-sn-glycerol 3-phosphate) by esterifying an acyl-group to the sn-2 position of the glycerol backbone. PA is then transferred to the inner mitochondrial membrane to continue cardiolipin synthesis. Fourth, magnesium-dependent phosphatidate cytidylyltransferase catalyzes the conversion of PA into CDP-diacylglycerol. Fifth, CDP-diacylglycerol--glycerol-3-phosphate 3-phosphatidyltransferase synthesizes phosphatidylglycerophosphate (PGP). Sixth, phosphatidylglycerophosphatase and protein-tyrosine phosphatase dephosphorylates PGP to form phosphatidylglycerol (PG). Last, cardiolipin synthase catalyzes the synthesis of cardiolipin by transferring a phosphatidyl group from a second CDP-diacylglycerol to PG.

Reactions and transport:
1. NADH + Dihydroxyacetone phosphate + Hydrogen Ion => NAD + Glycerol 3-phosphate; catalysed by Glycerol-3-phosphate dehydrogenase [NAD(+)], cytoplasmic (gpdh-2)
2. Tetradecanoyl-CoA + Glycerol 3-phosphate => Coenzyme A + LPA(14:0/0:0); catalysed by Probable glycerol-3-phosphate acyltransferase, mitochondrial (acl-6)
3. LPA(14:0/0:0) + Tetradecanoyl-CoA => Coenzyme A + PA(14:0/14:0); catalysed by Putative 1-acyl-sn-glycerol-3-phosphate acyltransferase acl-1 (acl-1)
4. Transport: PA(14:0/14:0) [Mitochondrial Outer Membrane] => PA(14:0/14:0) [Mitochondrial Inner Membrane]
5. PA(14:0/14:0) + Cytidine triphosphate => CDP-DG(14:0/14:0) + Pyrophosphate; catalysed by Phosphatidate cytidylyltransferase (cdgs-1); EC 2.7.7.41
6. CDP-DG(14:0/14:0) + Glycerol 3-phosphate => Cytidine monophosphate + PGP(14:0/14:0); catalysed by CDP-diacylglycerol--glycerol-3-phosphate 3-phosphatidyltransferase (pgs-1); EC 2.7.8.5
7. Water + PGP(14:0/14:0) => PG(14:0/14:0) + Phosphate; catalysed by Uncharacterized protein (F13D11.3)
8. PG(14:0/14:0) + CDP-DG(18:1(9Z)/20:3(8Z,11Z,14Z)) => Cytidine monophosphate + CL(14:0/14:0/18:1(9Z)/20:3(8Z,11Z,14Z)); catalysed by Probable cardiolipin synthase (CMP-forming) (crls-1)

Linked pathways:
Glycolysis via Dihydroxyacetone phosphate

Proteins:
Probable glycerol-3-phosphate dehydrogenase 2 (gpdh-2, P34517); Probable cardiolipin synthase (CMP-forming) (crls-1, O01916); Uncharacterized protein (F13D11.3, Q19388); CDP-diacylglycerol--glycerol-3-phosphate 3-phosphatidyltransferase (pgs-1, Q9BL79); Phosphatidate cytidylyltransferase (cdgs-1, P53439); Putative 1-acyl-sn-glycerol-3-phosphate acyltransferase acl-1 (acl-1, Q93841); Probable glycerol-3-phosphate acyltransferase, mitochondrial (acl-6, Q22949)

Metabolites:
CDP-DG(14:0/14:0); CDP-DG(18:1(9Z)/20:3(8Z,11Z,14Z)); CL(14:0/14:0/18:1(9Z)/20:3(8Z,11Z,14Z)); Coenzyme A; Cytidine monophosphate; Cytidine triphosphate; Dihydroxyacetone phosphate; Glycerol 3-phosphate; Hydrogen Ion; LPA(14:0/0:0); NAD; NADH; PA(14:0/14:0); PG(14:0/14:0); PGP(14:0/14:0); Phosphate; Pyrophosphate; Tetradecanoyl-CoA; Water